One subsystem of SRR9206120.asm1 (Gibbons-Lab/2021_microbiome_course_data), a genome-scale metabolic model of an organism or community that the file does not name: 20 reactions and 25 genes.
The model file names no subsystems; reactions are grouped by the subsystem or pathway that their identifiers have in BiGG, VMH, KEGG or MetaCyc, so a group may be only a fragment of its pathway.

1. AADb
   Acetate + ATP <-> Acetyl-adenylate + Diphosphate  (cytosol)
   Genes: k141_7_41

2. AADa
   Acetyl-adenylate + CoA <-> Acetyl-CoA + AMP  (cytosol)
   Genes: k141_7_41

3. Acetaldehyde dehydrogenase (acetylating), EC 1.2.1.10
   Acetaldehyde + CoA + NAD+ <-> Acetyl-CoA + H+ + NADH  (cytosol)
   Genes: k141_7_28

4. Phosphotransacetylase, EC 2.3.1.8
   Acetyl-CoA + Phosphate <-> Acetyl phosphate + CoA  (cytosol)
   Genes: k141_21_2 or k141_41_11

5. Acetate kinase, EC 2.7.2.1, 2.7.2.15
   Acetate + ATP <-> Acetyl phosphate + ADP  (cytosol)
   Genes: k141_107_103 or k141_41_10

6. Succinyl-CoA:acetate CoA transferase, EC 2.8.3.18
   Acetate + Succinyl-CoA <-> Acetyl-CoA + Succinate  (cytosol)
   Genes: k141_108_34

7. 2-alpha-Hydroxyethylthiamine diphosphate lipoamide
   Hydroxy ethyl Thiamin diphosphate + Lipoamide <-> S-Acetyldihydrolipoamide + Thiamine diphosphate  (cytosol)
   Genes: k141_14_30

8. Acetyl-CoA synthetase, EC 6.2.1.1
   Acetate + ATP + CoA -> Acetyl-CoA + AMP + Diphosphate  (cytosol)
   Genes: k141_7_41

9. Aldose reductase (acetol)
   Acetol cytosol + H+ + NADPH -> (S)-Propane-1,2-diol + NADP+  (cytosol)
   Genes: k141_63_109

10. D-Lactaldehyde NAD+ oxidoreductase (glutathione-formylating)
   Reduced glutathione + D-Lactaldehyde + NAD+ <-> H+ + (R)-S-Lactoylglutathione + NADH  (cytosol)

11. Lactate racemase, EC 5.1.2.1
   L-Lactate <-> D-Lactate  (cytosol)

12. D-lactate dehydrogenase, EC 1.1.1.28
   D-Lactate + NAD+ <-> H+ + NADH + Pyruvate  (cytosol)
   Genes: k141_87_58 or k141_88_6

13. Pyruvate formate lyase, EC 2.3.1.54
   CoA + Pyruvate -> Acetyl-CoA + Formate  (cytosol)
   Genes: k141_79_144 or k141_90_17 or (k141_79_144 and k141_79_145) or (k141_90_17 and k141_90_18)

14. Pyruvate flavodoxin oxidoreductase, EC 1.2.7.-, 1.2.7.1
   CoA + Flavodoxin (oxidized) - obsolete + H+ + Pyruvate -> Acetyl-CoA + CO2 + Flavodoxin (reduced) - obsolete  (cytosol)
   Genes: (k141_103_31 and k141_116_9) or (k141_116_9 and k141_14_31)

15. Pyruvate oxidase
   H+ + O2 + Phosphate + Pyruvate -> Acetyl phosphate + CO2 + Hydrogen peroxide  (cytosol)
   Genes: k141_23_42

16. Sodium transport out via ABC system, EC 3.6.3.15, 3.6.3.7
   ATP [cytosol] + H2O [cytosol] + Sodium [cytosol] -> ADP [cytosol] + H+ [cytosol] + Sodium [extracellular space] + Phosphate [cytosol]
   Genes: k141_41_115 or (k141_9_13 and k141_9_14)

17. Oxaloacetate decarboxylase, EC 1.1.1.38, 1.1.1.40, 4.1.1.3
   H+ + Oxaloacetate -> CO2 + Pyruvate  (cytosol)
   Genes: k141_21_2 or k141_65_30

18. Oxaloacetate decarboxylase sodium pump
   H+ [cytosol] + 2 Sodium [cytosol] + Oxaloacetate [cytosol] -> CO2 [cytosol] + 2 Sodium [periplasm] + Pyruvate [cytosol]
   Genes: k141_65_30 and k141_78_24

19. Alcohol dehydrogenase  reverse rxn  acetaldehyde   ethanol, EC 1.1.1.1, 1.1.1.71
   Acetaldehyde + H+ + NADH <-> Ethanol + NAD+  (cytosol)
   Genes: k141_112_4 or k141_7_28

20. Alcohol dehydrogenase (ethanol), EC 1.1.1.1, 1.1.1.71
   Ethanol + NAD+ <-> Acetaldehyde + H+ + NADH  (cytosol)
   Genes: k141_112_4 or k141_7_28

Genes: k141_7_41, k141_7_28, k141_107_103, k141_41_10, k141_14_30, k141_112_4, k141_63_109, k141_87_58, k141_88_6, k141_41_115, k141_9_13, k141_9_14, k141_21_2, k141_65_30, k141_78_24, k141_79_144, k141_90_17, k141_79_145, k141_90_18, k141_103_31, k141_116_9, k141_14_31, k141_41_11, k141_23_42, k141_108_34

Subsystem: Pyruvate metabolism